A KEGG organism pathway
Organism: Marinobacter sp. RI1 (Prokaryotes > Bacteria > other Gammaproteobacteria > Marinobacter)
The steps and any description are KEGG's general ones. This genome's genes are matched to them by orthology.
Only part of this genome's gene assignments is listed here.

Genes
* ppiA (MspRI1_21310): peptidyl-prolyl cis-trans isomerase A (cyclophilin A) [K03767; EC 5.2.1.8]

Name of this pathway: Viral life cycle - HIV-1 - Marinobacter sp. RI1
KEGG pathway mrx03250
Class: Genetic Information Processing > Information processing in viruses
